Path2Models BMID000000140692: Pentose and glucuronate interconversions
Organism: Ignicoccus hospitalis (strain KIN4/I / DSM 18386 / JCM 14125)
2 reactions and 2 genes.
The model assigns no subsystems; reactions are grouped by the KEGG pathway of their KEGG reaction, so a group may be only a fragment of its pathway. Arrows are two-way because the pipeline did not curate directions.

1. UDP-glucose:NAD+ 6-oxidoreductase (MNXR24865_i), EC 1.1.1.22
   H2O + UDP-D-glucose(2-) + 2 NAD(+) <=> 3 H(+) + 2 NADH(2-) + UDP-alpha-D-glucuronate(3-)  (intracellular)
   Genes: MetaCyc_GHYN_644_MONOMER

2. L-ribulose-5-phosphate 3-epimerase (MNXR5347_i), EC 5.-.-.-, 5.1.3.1, 5.1.3.22
   L-xylulose 5-phosphate(2-) <=> L-ribulose 5-phosphate(2-)  (intracellular)
   Genes: MetaCyc_GHYN_810_MONOMER